One subsystem of ModelinRefCondition_dgdg180_c (bgoli/cbmpy-dev), a genome-scale metabolic model of an organism or community that the file does not name: 22 reactions.
The model file names no subsystems; reactions are grouped by the subsystem or pathway that their identifiers have in BiGG, VMH, KEGG or MetaCyc, so a group may be only a fragment of its pathway.

1. Glucokinase
   ATP + D-Glucose → ADP + H+ + D-Glucose 6-phosphate  (cytosol)

2. enolase, EC 4.2.1.11
   D-Glycerate 2-phosphate ⇌ H2O + Phosphoenolpyruvate  (cytosol)

3. pyruvate kinase, EC 2.7.1.40
   ADP + H+ + Phosphoenolpyruvate → ATP + Pyruvate  (cytosol)

4. pyruvate dehydrogenase, EC 1.2.1, 1.2.1.51, 1.2.4.1
   NAD+ + CoA + Pyruvate → NADH + CO2 + Acetyl-CoA  (cytosol)

5. phosphoenolpyruvate synthase, EC 2.7.9.2
   ATP + H2O + Pyruvate → 2 H+ + Phosphate + AMP + Phosphoenolpyruvate  (cytosol)

6. Pyruvate-ferredoxin oxidoreductase, EC 1.2.7.1, 1.2.7.11
   CoA + Pyruvate + 2 Oxidized ferredoxin → H+ + CO2 + Acetyl-CoA + 2 Reduced ferredoxin  (cytosol)

7. phosphoglycerate mutase, EC 5.4.2.1, 5.4.2.11, 5.4.2.12
   D-Glycerate 2-phosphate ⇌ 3-Phospho-D-glycerate  (cytosol)

8. phosphoglycerate kinase, EC 2.7.2.3
   ATP + 3-Phospho-D-glycerate ⇌ ADP + 3-Phospho-D-glyceroyl phosphate  (cytosol)

9. glyceraldehyde-3-phosphate dehydrogenase (NAD(P)+) (phosphorylating), EC 1.2.1.13, 1.2.1.59
   H+ + NADPH + 3-Phospho-D-glyceroyl phosphate → NADP+ + Phosphate + Glyceraldehyde 3-phosphate  (cytosol)

10. triose-phosphate isomerase, EC 5.3.1.1
   Dihydroxyacetone phosphate ⇌ Glyceraldehyde 3-phosphate  (cytosol)

11. fructose-bisphosphate aldolase, EC 4.1.2.13
   D-Fructose 1,6-bisphosphate ⇌ Glyceraldehyde 3-phosphate + Dihydroxyacetone phosphate  (cytosol)

12. Diphosphoglyceromutase, EC 5.4.2.4
   3-Phospho-D-glyceroyl phosphate ⇌ H+ + 2,3-Disphospho-D-glycerate  (cytosol)

13. hexokinase (D-glucose_ATP), EC 2.7.1.1, 2.7.1.2
   ATP + D-Glucose → ADP + D-Glucose 6-phosphate + H+  (cytosol)

14. Glucose-6-phosphate isomerase, EC 5.3.1.9
   D-Glucose 6-phosphate ⇌ D-Fructose 6-phosphate  (cytosol)

15. Phosphofructokinase, EC 2.7.1.11
   ATP + D-Fructose 6-phosphate → ADP + H+ + D-Fructose 1,6-bisphosphate  (cytosol)

16. fructose-bisphosphatase, EC 3.1.3.11
   H2O + D-Fructose 1,6-bisphosphate → Phosphate + D-Fructose 6-phosphate  (cytosol)

17. alcohol dehydrogenase (ethanol, NADP), EC 1.1.1.1, 1.1.1.184, 1.1.1.2
   NADP+ + Ethanol ⇌ H+ + NADPH + Acetaldehyde  (cytosol)

18. glycogen phosphorylase
   Phosphate + Glycogen → D-Glucose 1-phosphate  (cytosol)

19. glucose-1-phosphate adenylyltransferase, EC 2.7.7.27
   ATP + H+ + D-Glucose 1-phosphate → Diphosphate + ADPglucose  (cytosol)

20. glycogen synthase (ADPGlc), EC 2.4.1.21
   ADPglucose → ADP + H+ + Glycogen  (cytosol)

21. 1,4-alpha-glucan branching enzyme (glycogen -> bglycogen), EC 2.4.1.18
   Glycogen → branching glycogen  (cytosol)

22. glycogen phosphorylase, EC 2.4.1.1
   Phosphate + branching glycogen → D-Glucose 1-phosphate  (cytosol)

Subsystem: Glycolysis / Gluconeogenesis